B_wexlerae (DriesClose/Validation-PaRMMoSaHN): sterculate biosynthesis
Organism: an organism or community that the file does not name
5 reactions and 1 gene.

- S-Adenosyl-L-methionine + Phospholipid olefinic fatty acid → H+ + S-Adenosyl-homocysteine + Phospholipid cyclopropane fatty acid in the cytosol. S-Adenosyl-L-methionine:unsaturated-phospholipid methyltransferase (cyclizing) (EC 2.1.1.79), encoded by KMAKEL_11230.
- 2 S-Adenosyl-L-methionine + phosphatidylethanolamine dihexadec-9enoyl → 3 H+ + 2 S-Adenosyl-homocysteine + cyclopropane phosphatidylethanolamine dihexadec-9,10-cyclo-anoyl in the cytosol. cyclopropane fatty acid synthase (Phosphatidylethanolamine, n-C16:0) (EC 2.1.1.79), encoded by KMAKEL_11230.
- 2 S-Adenosyl-L-methionine + Phosphatidylglycerol dihexadec-9-enoyl → 2 H+ + 2 S-Adenosyl-homocysteine + cyclopropane phosphatidylglycerol dihexadec-9,10-cyclo-anoyl in the cytosol. cyclopropane fatty acid synthase (Phosphatidylglycerol, n-C16:0) (EC 2.1.1.79), encoded by KMAKEL_11230.
- 2 S-Adenosyl-L-methionine + phosphatidylethanolamine dioctadec-11-enoyl → 3 H+ + 2 S-Adenosyl-homocysteine + cyclopropane phosphatidylethanolamine dioctadec-11,12-cyclo-anoyl in the cytosol. cyclopropane fatty acid synthase (Phosphatidylethanolamine, n-C18:0) (EC 2.1.1.79), encoded by KMAKEL_11230.
- 2 S-Adenosyl-L-methionine + Phosphatidylglycerol dioctadec-11-enoyl → 2 H+ + 2 S-Adenosyl-homocysteine + cyclopropane phosphatidylglycerol dioctadec-11,12-cyclo-anoyl in the cytosol. cyclopropane fatty acid synthase (Phosphatidylglycerol, n-C18:0) (EC 2.1.1.79), encoded by KMAKEL_11230.